A KEGG organism pathway
Organism: Vibrio vulnificus CMCP6 (Prokaryotes > Bacteria > other Gammaproteobacteria > Vibrio)
Genes are placed on KEGG's reference pathway by orthology. The organism may not use every step.

Reactions:
* Acetyl-CoA <=> Acetoacetyl-CoA. 2 Acetyl-CoA <=> CoA + Acetoacetyl-CoA (R00238, EC 2.3.1.9). Catalysed by acetyl-CoA C-acetyltransferase: VV2_0741, VV2_0494.
* (S)-3-Hydroxy-3-methylglutaryl-CoA => Acetoacetate + Acetyl-CoA. (S)-3-Hydroxy-3-methylglutaryl-CoA <=> Acetyl-CoA + Acetoacetate (R01360, EC 4.1.3.4). Catalysed by hydroxymethylglutaryl-CoA lyase: VV2_0499.
* Succinate semialdehyde => Succinate. Succinate semialdehyde + NAD+ + H2O <=> Succinate + NADH + H+ (R00713, EC 1.2.1.16). Catalysed by succinate-semialdehyde dehydrogenase / glutarate-semialdehyde dehydrogenase: VV2_1266.
* Succinate semialdehyde => Succinate. Succinate semialdehyde + NADP+ + H2O <=> Succinate + NADPH + H+ (R00714, EC 1.2.1.16, 1.2.1.79). Catalysed by succinate-semialdehyde dehydrogenase / glutarate-semialdehyde dehydrogenase: VV2_1266.
* Acetoacetate => Acetoacetyl-CoA. ATP + Acetoacetate + CoA <=> AMP + Diphosphate + Acetoacetyl-CoA (R01357, EC 6.2.1.16). Catalysed by acetoacetyl-CoA synthetase: VV2_0456.
* Succinate <=> Fumarate. Quinone + Succinate <=> Hydroquinone + Fumarate (R02164, EC 1.3.5.1). Catalysed by succinate dehydrogenase flavoprotein subunit: sdhA (VV1_0159); succinate dehydrogenase iron-sulfur subunit: VV1_0158; succinate dehydrogenase cytochrome b subunit: sdhC (VV1_0161); succinate dehydrogenase membrane anchor subunit: sdhD (VV1_0160); succinate dehydrogenase flavoprotein subunit: frdA (VV1_1269); succinate dehydrogenase iron-sulfur subunit: VV1_1268; succinate dehydrogenase subunit C: VV1_1267; succinate dehydrogenase subunit D: VV1_1266.
* Pyruvate => Acetyl-CoA. Acetyl-CoA + Formate <=> CoA + Pyruvate (R00212, EC 2.3.1.54). Catalysed by formate C-acetyltransferase: pflB (VV1_2098).
* Pyruvate => (S)-2-Acetolactate. (S)-2-Acetolactate + CO2 <=> 2 Pyruvate (R00226, EC 2.2.1.6). Catalysed by acetolactate synthase I/II/III large subunit: ilvB (VV1_0648), ilvB (VV1_1032); acetolactate synthase I/III small subunit: ilvN (VV1_0647); acetolactate synthase II small subunit: VV1_1031.
* Butanal => Butanoyl-CoA. Butanal + CoA + NAD+ <=> Butanoyl-CoA + NADH + H+ (R01172, EC 1.2.1.10). Catalysed by acetaldehyde dehydrogenase / alcohol dehydrogenase: VV1_3111.
* Crotonoyl-CoA => Butanoyl-CoA. Butanoyl-CoA + NAD+ <=> Crotonoyl-CoA + NADH + H+ (R01171, EC 1.3.1.44). Catalysed by enoyl-[acyl-carrier protein] reductase / trans-2-enoyl-CoA reductase (NAD+): VV1_2829, VV2_0265.
* Crotonoyl-CoA <=> (S)-3-Hydroxybutanoyl-CoA. (S)-3-Hydroxybutanoyl-CoA <=> Crotonoyl-CoA + H2O (R03026, EC 4.2.1.17). Catalysed by 3-hydroxyacyl-CoA dehydrogenase / enoyl-CoA hydratase / 3-hydroxybutyryl-CoA epimerase: fadJ (VV1_1976); 3-hydroxyacyl-CoA dehydrogenase / enoyl-CoA hydratase / 3-hydroxybutyryl-CoA epimerase / enoyl-CoA isomerase: fadB (VV1_0981).
* (S)-3-Hydroxybutanoyl-CoA <=> Acetoacetyl-CoA. (S)-3-Hydroxybutanoyl-CoA + NAD+ <=> Acetoacetyl-CoA + NADH + H+ (R01975, EC 1.1.1.35). Catalysed by 3-hydroxyacyl-CoA dehydrogenase / enoyl-CoA hydratase / 3-hydroxybutyryl-CoA epimerase: fadJ; 3-hydroxyacyl-CoA dehydrogenase / enoyl-CoA hydratase / 3-hydroxybutyryl-CoA epimerase / enoyl-CoA isomerase: fadB.
* (S)-3-Hydroxybutanoyl-CoA <=> (R)-3-Hydroxybutanoyl-CoA (R03276, EC 5.1.2.3). Catalysed by 3-hydroxyacyl-CoA dehydrogenase / enoyl-CoA hydratase / 3-hydroxybutyryl-CoA epimerase: fadJ; 3-hydroxyacyl-CoA dehydrogenase / enoyl-CoA hydratase / 3-hydroxybutyryl-CoA epimerase / enoyl-CoA isomerase: fadB.
* (R)-3-Hydroxybutanoyl-CoA <=> Acetoacetyl-CoA. (R)-3-Hydroxybutanoyl-CoA + NADP+ <=> Acetoacetyl-CoA + NADPH + H+ (R01977, EC 1.1.1.36). Catalysed by acetoacetyl-CoA reductase: VV2_0742.
* (R)-3-Hydroxybutanoyl-CoA <=> Poly-beta-hydroxybutyrate. n (R)-3-Hydroxybutanoyl-CoA <=> Poly-beta-hydroxybutyrate + n CoA (R04254, EC 2.3.1.304). Catalysed by poly[(R)-3-hydroxyalkanoate] polymerase subunit PhaC: VV2_0739.
* Glutaconyl-1-CoA => Crotonoyl-CoA. Glutaconyl-1-CoA <=> Crotonoyl-CoA + CO2 (R03028, EC 1.3.8.6, 7.2.4.5). Catalysed by carboxybiotin decarboxylase: VV1_1602.

Compounds on the reference map, across all species:
Pyruvate; Acetyl-CoA; L-Glutamate; 2-Oxoglutarate; Succinate; Succinyl-CoA; Fumarate; Methanol; Butanoyl-CoA; Acetoacetate; Acetone; Succinate semialdehyde; Butanoic acid; Acetoacetyl-CoA; 4-Aminobutanoate; (S)-3-Hydroxy-3-methylglutaryl-CoA; (R)-Malate; Diacetyl; (R)-Acetoin; Crotonoyl-CoA; 4-Hydroxybutanoic acid; (R)-3-Hydroxybutanoate; (S)-3-Hydroxybutanoyl-CoA; Maleic acid; Butanal; (S)-Acetoin; Propan-2-ol; Vinylacetyl-CoA; Glutaconyl-1-CoA; Butanoylphosphate; 2-Hydroxyglutarate; (R,R)-Butane-2,3-diol; (S,S)-Butane-2,3-diol; 2-Hydroxyglutaryl-CoA; (R)-3-Hydroxybutanoyl-CoA; (R)-3-((R)-3-Hydroxybutanoyloxy)butanoate; (S)-2-Acetolactate; 1-Butanol; Poly-beta-hydroxybutyrate; 3-Butynoate; 3-Butyn-1-al; 3-Butyn-1-ol; 4-Hydroxybutyryl-CoA; Methyl acetate; meso-2,3-Butanediol; Propane; Butane

This pathway is Butanoate metabolism - Vibrio vulnificus CMCP6.
KEGG pathway vvu00650
Class: Metabolism > Carbohydrate metabolism

Related pathways:
* Glycolysis / Gluconeogenesis; Citrate cycle (TCA cycle); Alanine, aspartate and glutamate metabolism; Arginine and proline metabolism; Pyruvate metabolism; Vitamin B6 metabolism
